Shewanella_SEED_model (YongNie-PKU/GSMM-models): Exchange and demand reactions
Organism: an organism or community that the file does not name
62 reactions.

Boundary reactions, extracellular_0, both ways: H+; Fumarate; Succinate; Pb; PPi; Putrescine; Salicin; Cd2+; GLUM; D-Fructose; H2O; L-Glutamate; Na+; Ca2+; Cu2+; D-Mannitol; NH3; Maltose; Palmitate; Sucrose; Dulcose; Spermidine; L-Serine; L-Aspartate; N-Acetyl-D-glucosamine; L-Alanine; Ursin; L-Asparagine; Sorbitol; D-Alanine; Mg; D-Mannose; L-Lactate; Ornithine; Phosphate; L-Tryptophan; Sulfate; fe3; Myristic acid; Co2+; Hg2+; D-Glucose; TRHL; HYXN; H2S2O3; L-Tyrosine; O2; Uracil; ocdca; L-Malate; L-Lysine; CO2; Heme; Cl-; Thiamine phosphate; Mn2+; Zn2+; K+.
Boundary reactions, cytosol_0, both ways: 4-5-dihydroxy-2-3-pentanedione; glycogen(n-1); S-Adenosyl-4-methylthio-2-oxobutanoate; Biomass.